Transport, periplasmatic in Shigella dysenteriae 225 75 (part 5 of 5)
Subsystem of AGORA2 Shigella dysenteriae 225 75, a genome-scale metabolic model of Shigella dysenteriae 225 75, version 2.01. It holds 1019 reactions.

825. beta-glucuronidase reaction product export rosuvastatin, periplasmatic (RSVtepp)
   rosuvastatin [cytosol] → rosuvastatin [periplasm]

826. rosuvastatin diffusion extracellular to periplasm (RSVtex)
   rosuvastatin [extracellular space] ⇌ rosuvastatin [periplasm]

827. R-6-Hydroxywarfarin Glucuronate diffusion extracellular to periplasm (R_6OH_WARF_GLCtex)
   R-6-Hydroxywarfarin Glucuronate [extracellular space] ⇌ R-6-Hydroxywarfarin Glucuronate [periplasm]

828. Glucuronate transport in via proton symport R-6-Hydroxywarfarin Glucuronate, periplasmatic (R_6OH_WARF_GLCt2pp)
   R-6-Hydroxywarfarin Glucuronate [periplasm] + H+ [periplasm] → R-6-Hydroxywarfarin Glucuronate [cytosol] + H+ [cytosol]

829. beta-glucuronidase reaction product export R-6-Hydroxywarfarin, periplasmatic (R_6OH_WARFtepp)
   R-6-Hydroxywarfarin [cytosol] → R-6-Hydroxywarfarin [periplasm]

830. R-6-Hydroxywarfarin diffusion extracellular to periplasm (R_6OH_WARFtex)
   R-6-Hydroxywarfarin [extracellular space] ⇌ R-6-Hydroxywarfarin [periplasm]

831. R-7-Hydroxy Warfarin Glucuronate diffusion extracellular to periplasm (R_7OH_WARF_GLCtex)
   R-7-Hydroxy Warfarin Glucuronate [extracellular space] ⇌ R-7-Hydroxy Warfarin Glucuronate [periplasm]

832. Glucuronate transport in via proton symport R-7-Hydroxy Warfarin Glucuronate, periplasmatic (R_7OH_WARF_GLCt2pp)
   R-7-Hydroxy Warfarin Glucuronate [periplasm] + H+ [periplasm] → R-7-Hydroxy Warfarin Glucuronate [cytosol] + H+ [cytosol]

833. beta-glucuronidase reaction product export R-7-Hydroxywarfarin, periplasmatic (R_7OH_WARFtepp)
   R-7-Hydroxywarfarin [cytosol] → R-7-Hydroxywarfarin [periplasm]

834. R-7-Hydroxywarfarin diffusion extracellular to periplasm (R_7OH_WARFtex)
   R-7-Hydroxywarfarin [extracellular space] ⇌ R-7-Hydroxywarfarin [periplasm]

835. R-8-Hydroxywarfarin Glucuronate diffusion extracellular to periplasm (R_8OH_WARF_GLCtex)
   R-8-Hydroxywarfarin Glucuronate [extracellular space] ⇌ R-8-Hydroxywarfarin Glucuronate [periplasm]

836. Glucuronate transport in via proton symport R-8-Hydroxywarfarin Glucuronate, periplasmatic (R_8OH_WARF_GLCt2pp)
   R-8-Hydroxywarfarin Glucuronate [periplasm] + H+ [periplasm] → R-8-Hydroxywarfarin Glucuronate [cytosol] + H+ [cytosol]

837. beta-glucuronidase reaction product export R-8-Hydroxywarfarin, periplasmatic (R_8OH_WARFtepp)
   R-8-Hydroxywarfarin [cytosol] → R-8-Hydroxywarfarin [periplasm]

838. R-8-Hydroxywarfarin diffusion extracellular to periplasm (R_8OH_WARFtex)
   R-8-Hydroxywarfarin [extracellular space] ⇌ R-8-Hydroxywarfarin [periplasm]

839. Salicin diffusion extracellular to periplasm (SALCNtex)
   Salicin [extracellular space] ⇌ Salicin [periplasm]

840. salicin transport via PEP:Pyr PTS, periplasmatic (SALCptspp)
   Phosphoenolpyruvate [cytosol] + Salicin [periplasm] → Pyruvate [cytosol] + Salicin 6-phosphate [cytosol]

841. D-glucitol diffusion extracellular to periplasm (SBT_Dtex)
   D-glucitol [extracellular space] ⇌ D-glucitol [periplasm]

842. D sorbitol transport via PEPPyr PTS, periplasmatic (SBTptspp)
   Phosphoenolpyruvate [cytosol] + D-glucitol [periplasm] → Pyruvate [cytosol] + D-Sorbitol 6-phosphate [cytosol]

843. beta-glucuronidase reaction product export Sb-611855 (Intermediate Of M3), periplasmatic (SB_611855tepp)
   Sb-611855 (Intermediate Of M3) [cytosol] → Sb-611855 (Intermediate Of M3) [periplasm]

844. Sb-611855 (Intermediate Of M3) diffusion extracellular to periplasm (SB_611855tex)
   Sb-611855 (Intermediate Of M3) [extracellular space] ⇌ Sb-611855 (Intermediate Of M3) [periplasm]

845. beta-glucuronidase reaction product export Sb_Y (Intermediate Of M4), periplasmatic (SB_Ytepp)
   Sb_Y (Intermediate Of M4) [cytosol] → Sb_Y (Intermediate Of M4) [periplasm]

846. Sb_Y (Intermediate Of M4) diffusion extracellular to periplasm (SB_Ytex)
   Sb_Y (Intermediate Of M4) [extracellular space] ⇌ Sb_Y (Intermediate Of M4) [periplasm]

847. SCH 488128 diffusion extracellular to periplasm (SCH_488128tex)
   SCH 488128 [extracellular space] ⇌ SCH 488128 [periplasm]

848. Glucuronate transport in via proton symport SCH 488128, periplasmatic (SCH_488128t2pp)
   H+ [periplasm] + SCH 488128 [periplasm] → H+ [cytosol] + SCH 488128 [cytosol]

849. SCH 57871 Glucuronide diffusion extracellular to periplasm (SCH_57871_GLCtex)
   SCH 57871 Glucuronide [extracellular space] ⇌ SCH 57871 Glucuronide [periplasm]

850. Glucuronate transport in via proton symport SCH 57871 Glucuronide, periplasmatic (SCH_57871_GLCt2pp)
   H+ [periplasm] + SCH 57871 Glucuronide [periplasm] → H+ [cytosol] + SCH 57871 Glucuronide [cytosol]

851. beta-glucuronidase reaction product export SCH 57871, periplasmatic (SCH_57871tepp)
   SCH 57871 [cytosol] → SCH 57871 [periplasm]

852. SCH 57871 diffusion extracellular to periplasm (SCH_57871tex)
   SCH 57871 [extracellular space] ⇌ SCH 57871 [periplasm]

853. selenite diffusion extracellular to periplasm (SELNItex)
   selenite [extracellular space] ⇌ selenite [periplasm]

854. selenate diffusion extracellular to periplasm (SELtex)
   selenate [extracellular space] ⇌ selenate [periplasm]

855. D-serine diffusion extracellular to periplasm (SER_Dtex)
   D-serine [extracellular space] ⇌ D-serine [periplasm]

856. d_Serine transport via proton symport, periplasmatic (DSERt2rpp)
   H+ [periplasm] + D-serine [periplasm] ⇌ H+ [cytosol] + D-serine [cytosol]

857. L-serine diffusion extracellular to periplasm (SER_Ltex)
   L-serine [extracellular space] ⇌ L-serine [periplasm]

858. Major Facilitator (Mfs) Tcdb:2.A.18.8.1, periplasmatic (r2471pp)
   H+ [periplasm] + L-serine [periplasm] → H+ [cytosol] + L-serine [cytosol]

859. Major Facilitator (Mfs) Tcdb:2.A.1.44.1, periplasmatic (r2526pp)
   L-serine [periplasm] ⇌ L-serine [cytosol]

860. Nw 1689 Acyl Glucuronide diffusion extracellular to periplasm (SFND_1689_GLCtex)
   Nw 1689 Acyl Glucuronide [extracellular space] ⇌ Nw 1689 Acyl Glucuronide [periplasm]

861. Glucuronate transport in via proton symport Nw 1689 Acyl Glucuronide, periplasmatic (SFND_1689_GLCt2pp)
   H+ [periplasm] + Nw 1689 Acyl Glucuronide [periplasm] → H+ [cytosol] + Nw 1689 Acyl Glucuronide [cytosol]

862. beta-glucuronidase reaction product export Nw 1689 (N-Dealkylated Safinamide), periplasmatic (SFND_1689tepp)
   Nw 1689 (N-Dealkylated Safinamide) [cytosol] → Nw 1689 (N-Dealkylated Safinamide) [periplasm]

863. Nw 1689 (N-Dealkylated Safinamide) diffusion extracellular to periplasm (SFND_1689tex)
   Nw 1689 (N-Dealkylated Safinamide) [extracellular space] ⇌ Nw 1689 (N-Dealkylated Safinamide) [periplasm]

864. Sulfathiazole Glucuronide diffusion extracellular to periplasm (SFTZ_GLCtex)
   Sulfathiazole Glucuronide [extracellular space] ⇌ Sulfathiazole Glucuronide [periplasm]

865. Glucuronate transport in via proton symport Sulfathiazole Glucuronide, periplasmatic (SFTZ_GLCt2pp)
   H+ [periplasm] + Sulfathiazole Glucuronide [periplasm] → H+ [cytosol] + Sulfathiazole Glucuronide [cytosol]

866. beta-glucuronidase reaction product export Sulfathiazole, periplasmatic (SFTZtepp)
   Sulfathiazole [cytosol] → Sulfathiazole [periplasm]

867. Sulfathiazole diffusion extracellular to periplasm (SFTZtex)
   Sulfathiazole [extracellular space] ⇌ Sulfathiazole [periplasm]

868. Siroheme diffusion extracellular to periplasm (SHEMEtex)
   Siroheme [extracellular space] ⇌ Siroheme [periplasm]

869. Siroheme transport via ABC system, periplasmatic (SHEMEabcpp)
   ATP [cytosol] + H2O [cytosol] + Siroheme [periplasm] → ADP [cytosol] + H+ [cytosol] + phosphate [cytosol] + Siroheme [cytosol]

870. simvastatin-acyl-glucuronide diffusion extracellular to periplasm (SIMVGLUCtex)
   simvastatin-acyl-glucuronide [extracellular space] ⇌ simvastatin-acyl-glucuronide [periplasm]

871. Glucuronate transport in via proton symport simvastatin-acyl-glucuronide, periplasmatic (SIMVGLUCt2pp)
   H+ [periplasm] + simvastatin-acyl-glucuronide [periplasm] → H+ [cytosol] + simvastatin-acyl-glucuronide [cytosol]

872. 2-Sulfamoylacetylphenol Glucuronide diffusion extracellular to periplasm (SMAP_GLCtex)
   2-Sulfamoylacetylphenol Glucuronide [extracellular space] ⇌ 2-Sulfamoylacetylphenol Glucuronide [periplasm]

873. Glucuronate transport in via proton symport 2-Sulfamoylacetylphenol Glucuronide, periplasmatic (SMAP_GLCt2pp)
   H+ [periplasm] + 2-Sulfamoylacetylphenol Glucuronide [periplasm] → H+ [cytosol] + 2-Sulfamoylacetylphenol Glucuronide [cytosol]

874. beta-glucuronidase reaction product export 2-Sulfamoylacetylphenol, periplasmatic (SMAPtepp)
   2-Sulfamoylacetylphenol [cytosol] → 2-Sulfamoylacetylphenol [periplasm]

875. 2-Sulfamoylacetylphenol diffusion extracellular to periplasm (SMAPtex)
   2-Sulfamoylacetylphenol [extracellular space] ⇌ 2-Sulfamoylacetylphenol [periplasm]

876. beta-glucuronidase reaction product export simvastatin dihydroxy acid form, periplasmatic (SMVACIDtepp)
   simvastatin dihydroxy acid form [cytosol] → simvastatin dihydroxy acid form [periplasm]

877. simvastatin dihydroxy acid form diffusion extracellular to periplasm (SMVACIDtex)
   simvastatin dihydroxy acid form [extracellular space] ⇌ simvastatin dihydroxy acid form [periplasm]

878. SN38 glucuronide diffusion extracellular to periplasm (SN38Gtex)
   SN38 glucuronide [extracellular space] ⇌ SN38 glucuronide [periplasm]

879. Glucuronate transport in via proton symport SN38 glucuronide, periplasmatic (SN38Gt2pp)
   H+ [periplasm] + SN38 glucuronide [periplasm] → H+ [cytosol] + SN38 glucuronide [cytosol]

880. beta-glucuronidase reaction product export SN-38 (active metabolite of irinotecan), periplasmatic (SN38tepp)
   SN-38 [cytosol] → SN-38 [periplasm]

881. SN-38 diffusion extracellular to periplasm (SN38tex)
   SN-38 [extracellular space] ⇌ SN-38 [periplasm]

882. sulfate diffusion extracellular to periplasm (SO4tex)
   sulfate [extracellular space] ⇌ sulfate [periplasm]

883. sulfate transport via ABC system, periplasmatic (SULabcpp), EC 3.6.3.25
   ATP [cytosol] + H2O [cytosol] + sulfate [periplasm] → ADP [cytosol] + H+ [cytosol] + phosphate [cytosol] + sulfate [cytosol]

884. Spermidine diffusion extracellular to periplasm (SPMDtex)
   Spermidine [extracellular space] ⇌ Spermidine [periplasm]

885. spermidine transport via ABC system, periplasmatic (SPMDabcpp), EC 3.6.3.31
   ATP [cytosol] + H2O [cytosol] + Spermidine [periplasm] → ADP [cytosol] + H+ [cytosol] + phosphate [cytosol] + Spermidine [cytosol]

886. Sulfinpyrazone Glucuronide diffusion extracellular to periplasm (SPZ_GLCtex)
   Sulfinpyrazone Glucuronide [extracellular space] ⇌ Sulfinpyrazone Glucuronide [periplasm]

887. Glucuronate transport in via proton symport Sulfinpyrazone Glucuronide, periplasmatic (SPZ_GLCt2pp)
   H+ [periplasm] + Sulfinpyrazone Glucuronide [periplasm] → H+ [cytosol] + Sulfinpyrazone Glucuronide [cytosol]

888. Sulfinpyrazone Sulfone Glucuronide diffusion extracellular to periplasm (SPZ_SFN_GLCtex)
   Sulfinpyrazone Sulfone Glucuronide [extracellular space] ⇌ Sulfinpyrazone Sulfone Glucuronide [periplasm]

889. Glucuronate transport in via proton symport Sulfinpyrazone Sulfone Glucuronide, periplasmatic (SPZ_SFN_GLCt2pp)
   H+ [periplasm] + Sulfinpyrazone Sulfone Glucuronide [periplasm] → H+ [cytosol] + Sulfinpyrazone Sulfone Glucuronide [cytosol]

890. beta-glucuronidase reaction product export Sulfinpyrazone Sulfone, periplasmatic (SPZ_SFNtepp)
   Sulfinpyrazone Sulfone [cytosol] → Sulfinpyrazone Sulfone [periplasm]

891. Sulfinpyrazone Sulfone diffusion extracellular to periplasm (SPZ_SFNtex)
   Sulfinpyrazone Sulfone [extracellular space] ⇌ Sulfinpyrazone Sulfone [periplasm]

892. beta-glucuronidase reaction product export Sulfinpyrazone, periplasmatic (SPZtepp)
   Sulfinpyrazone [cytosol] → Sulfinpyrazone [periplasm]

893. Sulfinpyrazone diffusion extracellular to periplasm (SPZtex)
   Sulfinpyrazone [extracellular space] ⇌ Sulfinpyrazone [periplasm]

894. Sitagliptin M3 (Ether Glucuronide Conjugate Of A Hydroxylated Derivative) diffusion extracellular to periplasm (STG_M3tex)
   Sitagliptin M3 (Ether Glucuronide Conjugate Of A Hydroxylated Derivative) [extracellular space] ⇌ Sitagliptin M3 (Ether Glucuronide Conjugate Of A Hydroxylated Derivative) [periplasm]

895. Glucuronate transport in via proton symport Sitagliptin M3 (Ether Glucuronide Conjugate Of A Hydroxylated Derivative), periplasm... <Preview truncated at 128 characters> (STG_M3t2pp)
   H+ [periplasm] + Sitagliptin M3 (Ether Glucuronide Conjugate Of A Hydroxylated Derivative) [periplasm] → H+ [cytosol] + Sitagliptin M3 (Ether Glucuronide Conjugate Of A Hydroxylated Derivative) [cytosol]

896. Sitagliptin M4 (N-Carbomyl Glucuronide Conjugate) diffusion extracellular to periplasm (STG_M4tex)
   Sitagliptin M4 (N-Carbomyl Glucuronide Conjugate) [extracellular space] ⇌ Sitagliptin M4 (N-Carbomyl Glucuronide Conjugate) [periplasm]

897. Glucuronate transport in via proton symport Sitagliptin M4 (N-Carbomyl Glucuronide Conjugate), periplasmatic (STG_M4t2pp)
   H+ [periplasm] + Sitagliptin M4 (N-Carbomyl Glucuronide Conjugate) [periplasm] → H+ [cytosol] + Sitagliptin M4 (N-Carbomyl Glucuronide Conjugate) [cytosol]

898. beta-glucuronidase reaction product export Sitagliptin, periplasmatic (STGtepp)
   Sitagliptin [cytosol] → Sitagliptin [periplasm]

899. Sitagliptin diffusion extracellular to periplasm (STGtex)
   Sitagliptin [extracellular space] ⇌ Sitagliptin [periplasm]

900. Sucrose diffusion extracellular to periplasm (SUCRtex)
   Sucrose [extracellular space] ⇌ Sucrose [periplasm]

901. sucrose transport via PEP:Pyr PTS, periplasmatic (SUCptspp)
   Phosphoenolpyruvate [cytosol] + Sucrose [periplasm] → Pyruvate [cytosol] + Sucrose 6-phosphate [cytosol]

902. S-4-Hydroxywarfarin Glucuronate diffusion extracellular to periplasm (S_4OH_WARF_GLCtex)
   S-4-Hydroxywarfarin Glucuronate [extracellular space] ⇌ S-4-Hydroxywarfarin Glucuronate [periplasm]

903. Glucuronate transport in via proton symport S-4-Hydroxywarfarin Glucuronate, periplasmatic (S_4OH_WARF_GLCt2pp)
   S-4-Hydroxywarfarin Glucuronate [periplasm] + H+ [periplasm] → S-4-Hydroxywarfarin Glucuronate [cytosol] + H+ [cytosol]

904. beta-glucuronidase reaction product export S-4-Hydroxywarfarin, periplasmatic (S_4OH_WARFtepp)
   S-4-Hydroxywarfarin [cytosol] → S-4-Hydroxywarfarin [periplasm]

905. S-4-Hydroxywarfarin diffusion extracellular to periplasm (S_4OH_WARFtex)
   S-4-Hydroxywarfarin [extracellular space] ⇌ S-4-Hydroxywarfarin [periplasm]

906. S-6-Hydroxywarfarin Glucuronate diffusion extracellular to periplasm (S_6OH_WARF_GLCtex)
   S-6-Hydroxywarfarin Glucuronate [extracellular space] ⇌ S-6-Hydroxywarfarin Glucuronate [periplasm]

907. Glucuronate transport in via proton symport S-6-Hydroxywarfarin Glucuronate, periplasmatic (S_6OH_WARF_GLCt2pp)
   S-6-Hydroxywarfarin Glucuronate [periplasm] + H+ [periplasm] → S-6-Hydroxywarfarin Glucuronate [cytosol] + H+ [cytosol]

908. beta-glucuronidase reaction product export S-6-Hydroxywarfarin, periplasmatic (S_6OH_WARFtepp)
   S-6-Hydroxywarfarin [cytosol] → S-6-Hydroxywarfarin [periplasm]

909. S-6-Hydroxywarfarin diffusion extracellular to periplasm (S_6OH_WARFtex)
   S-6-Hydroxywarfarin [extracellular space] ⇌ S-6-Hydroxywarfarin [periplasm]

910. N-(2-Methyl-3-Chlorophenyl)-Anthranilic Acid diffusion extracellular to periplasm (TATtex)
   N-(2-Methyl-3-Chlorophenyl)-Anthranilic Acid [extracellular space] ⇌ N-(2-Methyl-3-Chlorophenyl)-Anthranilic Acid [periplasm]

911. Glucuronate transport in via proton symport N-(2-Methyl-3-Chlorophenyl)-Anthranilic Acid, periplasmatic (TATt2pp)
   H+ [periplasm] + N-(2-Methyl-3-Chlorophenyl)-Anthranilic Acid [periplasm] → H+ [cytosol] + N-(2-Methyl-3-Chlorophenyl)-Anthranilic Acid [cytosol]

912. Taurine diffusion extracellular to periplasm (TAURtex)
   Taurine [extracellular space] ⇌ Taurine [periplasm]

913. taurine transport via ABC system, periplasmatic (TAURabcpp), EC 3.6.3.36
   ATP [cytosol] + H2O [cytosol] + Taurine [periplasm] → ADP [cytosol] + H+ [cytosol] + phosphate [cytosol] + Taurine [cytosol]

914. Troglitazone Glucuronide diffusion extracellular to periplasm (TGZ_GLCtex)
   Troglitazone Glucuronide [extracellular space] ⇌ Troglitazone Glucuronide [periplasm]

915. Glucuronate transport in via proton symport Troglitazone Glucuronide, periplasmatic (TGZ_GLCt2pp)
   H+ [periplasm] + Troglitazone Glucuronide [periplasm] → H+ [cytosol] + Troglitazone Glucuronide [cytosol]

916. beta-glucuronidase reaction product export Troglitazone, periplasmatic (TGZtepp)
   Troglitazone [cytosol] → Troglitazone [periplasm]

917. Troglitazone diffusion extracellular to periplasm (TGZtex)
   Troglitazone [extracellular space] ⇌ Troglitazone [periplasm]

918. Thiamin diffusion extracellular to periplasm (THMtex)
   Thiamin [extracellular space] ⇌ Thiamin [periplasm]

919. thiamine transport via ABC system, periplasmatic (THMabcpp)
   ATP [cytosol] + H2O [cytosol] + Thiamin [periplasm] → ADP [cytosol] + H+ [cytosol] + phosphate [cytosol] + Thiamin [cytosol]

920. L-threonine diffusion extracellular to periplasm (THR_Ltex)
   L-threonine [extracellular space] ⇌ L-threonine [periplasm]

921. L-threonine reversible transport via proton symport, periplasmatic (THRt2rpp)
   H+ [periplasm] + L-threonine [periplasm] ⇌ H+ [cytosol] + L-threonine [cytosol]

922. beta-glucuronidase reaction product export thiomethyl-sulphoxide-conjugate-acetaminophen, periplasmatic (THSACMPtepp)
   thiomethyl-sulphoxide-conjugate-acetaminophen [cytosol] → thiomethyl-sulphoxide-conjugate-acetaminophen [periplasm]

923. thiomethyl-sulphoxide-conjugate-acetaminophen diffusion extracellular to periplasm (THSACMPtex)
   thiomethyl-sulphoxide-conjugate-acetaminophen [extracellular space] ⇌ thiomethyl-sulphoxide-conjugate-acetaminophen [periplasm]

924. Thymidine diffusion extracellular to periplasm (THYMDtex)
   Thymidine [extracellular space] ⇌ Thymidine [periplasm]

925. Thymidine Transport in via Proton Symport Reversible, periplasmatic (THMDt2rpp)
   H+ [periplasm] + Thymidine [periplasm] ⇌ H+ [cytosol] + Thymidine [cytosol]

926. Thymidine Transport in via Sodium Symport, periplasmatic (THMDt4pp)
   Sodium [periplasm] + Thymidine [periplasm] → Sodium [cytosol] + Thymidine [cytosol]

927. beta-glucuronidase reaction product export Tolfenamic Acid 1A, periplasmatic (TLF_A_1Atepp)
   Tolfenamic Acid 1A [cytosol] → Tolfenamic Acid 1A [periplasm]

928. Tolfenamic Acid 1A diffusion extracellular to periplasm (TLF_A_1Atex)
   Tolfenamic Acid 1A [extracellular space] ⇌ Tolfenamic Acid 1A [periplasm]

929. beta-glucuronidase reaction product export Tolfenamic Acid 1B, periplasmatic (TLF_A_1Btepp)
   Tolfenamic Acid 1B [cytosol] → Tolfenamic Acid 1B [periplasm]

930. Tolfenamic Acid 1B diffusion extracellular to periplasm (TLF_A_1Btex)
   Tolfenamic Acid 1B [extracellular space] ⇌ Tolfenamic Acid 1B [periplasm]

931. beta-glucuronidase reaction product export Tolfenamic Acid 1X, periplasmatic (TLF_A_1Xtepp)
   Tolfenamic Acid 1X [cytosol] → Tolfenamic Acid 1X [periplasm]

932. Tolfenamic Acid 1X diffusion extracellular to periplasm (TLF_A_1Xtex)
   Tolfenamic Acid 1X [extracellular space] ⇌ Tolfenamic Acid 1X [periplasm]

933. beta-glucuronidase reaction product export Tolfenamic Acid 2A, periplasmatic (TLF_A_2Atepp)
   Tolfenamic Acid 2A [cytosol] → Tolfenamic Acid 2A [periplasm]

934. Tolfenamic Acid 2A diffusion extracellular to periplasm (TLF_A_2Atex)
   Tolfenamic Acid 2A [extracellular space] ⇌ Tolfenamic Acid 2A [periplasm]

935. beta-glucuronidase reaction product export Tolfenamic Acid 2, periplasmatic (TLF_A_2tepp)
   Tolfenamic Acid 2 [cytosol] → Tolfenamic Acid 2 [periplasm]

936. Tolfenamic Acid 2 diffusion extracellular to periplasm (TLF_A_2tex)
   Tolfenamic Acid 2 [extracellular space] ⇌ Tolfenamic Acid 2 [periplasm]

937. beta-glucuronidase reaction product export Tolfenamic Acid 3, periplasmatic (TLF_A_3tepp)
   Tolfenamic Acid 3 [cytosol] → Tolfenamic Acid 3 [periplasm]

938. Tolfenamic Acid 3 diffusion extracellular to periplasm (TLF_A_3tex)
   Tolfenamic Acid 3 [extracellular space] ⇌ Tolfenamic Acid 3 [periplasm]

939. beta-glucuronidase reaction product export Tolfenamic Acid 4, periplasmatic (TLF_A_4tepp)
   Tolfenamic Acid 4 [cytosol] → Tolfenamic Acid 4 [periplasm]

940. Tolfenamic Acid 4 diffusion extracellular to periplasm (TLF_A_4tex)
   Tolfenamic Acid 4 [extracellular space] ⇌ Tolfenamic Acid 4 [periplasm]

941. N-(2-Hydroxymethyl-3-Chlorophenyl)-Anthranilic Acid  diffusion extracellular to periplasm (TLF_A_M1tex)
   N-(2-Hydroxymethyl-3-Chlorophenyl)-Anthranilic Acid [extracellular space] ⇌ N-(2-Hydroxymethyl-3-Chlorophenyl)-Anthranilic Acid [periplasm]

942. Glucuronate transport in via proton symport N-(2-Hydroxymethyl-3-Chlorophenyl)-Anthranilic Acid, periplasmatic (TLF_A_M1t2pp)
   H+ [periplasm] + N-(2-Hydroxymethyl-3-Chlorophenyl)-Anthranilic Acid [periplasm] → H+ [cytosol] + N-(2-Hydroxymethyl-3-Chlorophenyl)-Anthranilic Acid [cytosol]

943. N-(2-Hydroxymethyl-3-Chloro-4-Hydroxyphenyl)-Anthranilic Acid  diffusion extracellular to periplasm (TLF_A_M2tex)
   N-(2-Hydroxymethyl-3-Chloro-4-Hydroxyphenyl)-Anthranilic Acid [extracellular space] ⇌ N-(2-Hydroxymethyl-3-Chloro-4-Hydroxyphenyl)-Anthranilic Acid [periplasm]

944. Glucuronate transport in via proton symport N-(2-Hydroxymethyl-3-Chloro-4-Hydroxyphenyl)-Anthranilic Acid, periplasmatic (TLF_A_M2t2pp)
   H+ [periplasm] + N-(2-Hydroxymethyl-3-Chloro-4-Hydroxyphenyl)-Anthranilic Acid [periplasm] → H+ [cytosol] + N-(2-Hydroxymethyl-3-Chloro-4-Hydroxyphenyl)-Anthranilic Acid [cytosol]

945. N-(2-Formyl-3-Chlorophenyl) Anthranilic Acid  diffusion extracellular to periplasm (TLF_A_M3tex)
   N-(2-Formyl-3-Chlorophenyl) Anthranilic Acid [extracellular space] ⇌ N-(2-Formyl-3-Chlorophenyl) Anthranilic Acid [periplasm]

946. Glucuronate transport in via proton symport N-(2-Formyl-3-Chlorophenyl) Anthranilic Acid, periplasmatic (TLF_A_M3t2pp)
   H+ [periplasm] + N-(2-Formyl-3-Chlorophenyl) Anthranilic Acid [periplasm] → H+ [cytosol] + N-(2-Formyl-3-Chlorophenyl) Anthranilic Acid [cytosol]

947. Tolfenamic Acid M4A diffusion extracellular to periplasm (TLF_A_M4Atex)
   Tolfenamic Acid M4A [extracellular space] ⇌ Tolfenamic Acid M4A [periplasm]

948. Glucuronate transport in via proton symport Tolfenamic Acid M4A, periplasmatic (TLF_A_M4At2pp)
   H+ [periplasm] + Tolfenamic Acid M4A [periplasm] → H+ [cytosol] + Tolfenamic Acid M4A [cytosol]

949. N-(2-Methyl-3- Chloro-4-Hydroxyphenyl)-Anthranilic Acid  diffusion extracellular to periplasm (TLF_A_M4tex)
   N-(2-Methyl-3- Chloro-4-Hydroxyphenyl)-Anthranilic Acid [extracellular space] ⇌ N-(2-Methyl-3- Chloro-4-Hydroxyphenyl)-Anthranilic Acid [periplasm]

950. Glucuronate transport in via proton symport N-(2-Methyl-3- Chloro-4-Hydroxyphenyl)-Anthranilic Acid, periplasmatic (TLF_A_M4t2pp)
   H+ [periplasm] + N-(2-Methyl-3- Chloro-4-Hydroxyphenyl)-Anthranilic Acid [periplasm] → H+ [cytosol] + N-(2-Methyl-3- Chloro-4-Hydroxyphenyl)-Anthranilic Acid [cytosol]

951. Tolfenamic Acid M5A diffusion extracellular to periplasm (TLF_A_M5Atex)
   Tolfenamic Acid M5A [extracellular space] ⇌ Tolfenamic Acid M5A [periplasm]

952. Glucuronate transport in via proton symport Tolfenamic Acid M5A, periplasmatic (TLF_A_M5At2pp)
   H+ [periplasm] + Tolfenamic Acid M5A [periplasm] → H+ [cytosol] + Tolfenamic Acid M5A [cytosol]

953. Tolfenamic Acid M5B diffusion extracellular to periplasm (TLF_A_M5Btex)
   Tolfenamic Acid M5B [extracellular space] ⇌ Tolfenamic Acid M5B [periplasm]

954. Glucuronate transport in via proton symport Tolfenamic Acid M5B, periplasmatic (TLF_A_M5Bt2pp)
   H+ [periplasm] + Tolfenamic Acid M5B [periplasm] → H+ [cytosol] + Tolfenamic Acid M5B [cytosol]

955. N-(2-Methyl-3-Chloro-5-Hydroxyphenyl)-Anthranilic Acid  diffusion extracellular to periplasm (TLF_A_M5tex)
   N-(2-Methyl-3-Chloro-5-Hydroxyphenyl)-Anthranilic Acid [extracellular space] ⇌ N-(2-Methyl-3-Chloro-5-Hydroxyphenyl)-Anthranilic Acid [periplasm]

956. Glucuronate transport in via proton symport N-(2-Methyl-3-Chloro-5-Hydroxyphenyl)-Anthranilic Acid, periplasmatic (TLF_A_M5t2pp)
   H+ [periplasm] + N-(2-Methyl-3-Chloro-5-Hydroxyphenyl)-Anthranilic Acid [periplasm] → H+ [cytosol] + N-(2-Methyl-3-Chloro-5-Hydroxyphenyl)-Anthranilic Acid [cytosol]

957. beta-glucuronidase reaction product export N-(2-Methyl-3-Chloro-5-Hydroxyphenyl)-Anthranilic Acid, periplasmatic (TLF_A_M5tepp)
   N-(2-Methyl-3-Chloro-5-Hydroxyphenyl)-Anthranilic Acid [cytosol] → N-(2-Methyl-3-Chloro-5-Hydroxyphenyl)-Anthranilic Acid [periplasm]

958. N-(2-Carboxy-3-Chlorophenyl)-Anthranilic Acid  diffusion extracellular to periplasm (TLF_A_M6tex)
   N-(2-Carboxy-3-Chlorophenyl)-Anthranilic Acid [extracellular space] ⇌ N-(2-Carboxy-3-Chlorophenyl)-Anthranilic Acid [periplasm]

959. Glucuronate transport in via proton symport N-(2-Carboxy-3-Chlorophenyl)-Anthranilic Acid, periplasmatic (TLF_A_M6t2pp)
   H+ [periplasm] + N-(2-Carboxy-3-Chlorophenyl)-Anthranilic Acid [periplasm] → H+ [cytosol] + N-(2-Carboxy-3-Chlorophenyl)-Anthranilic Acid [cytosol]

960. N-(2-Methyl-3-Chloro-4-Metoxyphenyl)-Anthranilic Acid  diffusion extracellular to periplasm (TLF_A_M9tex)
   N-(2-Methyl-3-Chloro-4-Metoxyphenyl)-Anthranilic Acid [extracellular space] ⇌ N-(2-Methyl-3-Chloro-4-Metoxyphenyl)-Anthranilic Acid [periplasm]

961. Glucuronate transport in via proton symport N-(2-Methyl-3-Chloro-4-Metoxyphenyl)-Anthranilic Acid, periplasmatic (TLF_A_M9t2pp)
   H+ [periplasm] + N-(2-Methyl-3-Chloro-4-Metoxyphenyl)-Anthranilic Acid [periplasm] → H+ [cytosol] + N-(2-Methyl-3-Chloro-4-Metoxyphenyl)-Anthranilic Acid [cytosol]

962. beta-glucuronidase reaction product export Tolfenamic Acid, periplasmatic (TLF_Atepp)
   Tolfenamic Acid [cytosol] → Tolfenamic Acid [periplasm]

963. Tolfenamic Acid diffusion extracellular to periplasm (TLF_Atex)
   Tolfenamic Acid [extracellular space] ⇌ Tolfenamic Acid [periplasm]

964. Telmisartan Glucuronide diffusion extracellular to periplasm (TLMS_GLCtex)
   Telmisartan Glucuronide [extracellular space] ⇌ Telmisartan Glucuronide [periplasm]

965. Glucuronate transport in via proton symport Telmisartan Glucuronide, periplasmatic (TLMS_GLCt2pp)
   H+ [periplasm] + Telmisartan Glucuronide [periplasm] → H+ [cytosol] + Telmisartan Glucuronide [cytosol]

966. beta-glucuronidase reaction product export Telmisartan, periplasmatic (TLMStepp)
   Telmisartan [cytosol] → Telmisartan [periplasm]

967. Telmisartan diffusion extracellular to periplasm (TLMStex)
   Telmisartan [extracellular space] ⇌ Telmisartan [periplasm]

968. beta-glucuronidase reaction product export thiomethyl-conjugate-acetaminophen, periplasmatic (TMACMPtepp)
   thiomethyl-conjugate-acetaminophen [cytosol] → thiomethyl-conjugate-acetaminophen [periplasm]

969. thiomethyl-conjugate-acetaminophen diffusion extracellular to periplasm (TMACMPtex)
   thiomethyl-conjugate-acetaminophen [extracellular space] ⇌ thiomethyl-conjugate-acetaminophen [periplasm]

970. Trimethylamine N-oxide diffusion extracellular to periplasm (TMAOtex)
   Trimethylamine N-oxide [extracellular space] ⇌ Trimethylamine N-oxide [periplasm]

971. trimethylamine diffusion extracellular to periplasm (TMAtex)
   trimethylamine [extracellular space] ⇌ trimethylamine [periplasm]

972. Tolcapone N-Acetyl Amino Glucuronide diffusion extracellular to periplasm (TOLCP_AC_GLCtex)
   Tolcapone N-Acetyl Amino Glucuronide [extracellular space] ⇌ Tolcapone N-Acetyl Amino Glucuronide [periplasm]

973. Glucuronate transport in via proton symport Tolcapone N-Acetyl Amino Glucuronide, periplasmatic (TOLCP_AC_GLCt2pp)
   H+ [periplasm] + Tolcapone N-Acetyl Amino Glucuronide [periplasm] → H+ [cytosol] + Tolcapone N-Acetyl Amino Glucuronide [cytosol]

974. beta-glucuronidase reaction product export Tolcapone N-Acetyl Amino Metabolite, periplasmatic (TOLCP_ACtepp)
   Tolcapone N-Acetyl Amino Metabolite [cytosol] → Tolcapone N-Acetyl Amino Metabolite [periplasm]

975. Tolcapone N-Acetyl Amino Metabolite diffusion extracellular to periplasm (TOLCP_ACtex)
   Tolcapone N-Acetyl Amino Metabolite [extracellular space] ⇌ Tolcapone N-Acetyl Amino Metabolite [periplasm]

976. Tolcapone Amine Glucuronide diffusion extracellular to periplasm (TOLCP_AM_GLCtex)
   Tolcapone Amine Glucuronide [extracellular space] ⇌ Tolcapone Amine Glucuronide [periplasm]

977. Glucuronate transport in via proton symport Tolcapone Amine Glucuronide, periplasmatic (TOLCP_AM_GLCt2pp)
   H+ [periplasm] + Tolcapone Amine Glucuronide [periplasm] → H+ [cytosol] + Tolcapone Amine Glucuronide [cytosol]

978. beta-glucuronidase reaction product export Tolcapone Amine Derivative, periplasmatic (TOLCP_AMtepp)
   Tolcapone Amine Derivative [cytosol] → Tolcapone Amine Derivative [periplasm]

979. Tolcapone Amine Derivative diffusion extracellular to periplasm (TOLCP_AMtex)
   Tolcapone Amine Derivative [extracellular space] ⇌ Tolcapone Amine Derivative [periplasm]

980. Tolcapone 3-Beta-D-Glucuronide diffusion extracellular to periplasm (TOLCP_GLCtex)
   Tolcapone 3-Beta-D-Glucuronide [extracellular space] ⇌ Tolcapone 3-Beta-D-Glucuronide [periplasm]

981. Glucuronate transport in via proton symport Tolcapone 3-Beta-D-Glucuronide, periplasmatic (TOLCP_GLCt2pp)
   H+ [periplasm] + Tolcapone 3-Beta-D-Glucuronide [periplasm] → H+ [cytosol] + Tolcapone 3-Beta-D-Glucuronide [cytosol]

982. beta-glucuronidase reaction product export Tolcapone?Ñ?è, periplasmatic (TOLCPtepp)
   Tolcapone [cytosol] → Tolcapone [periplasm]

983. Tolcapone?Ñ?è diffusion extracellular to periplasm (TOLCPtex)
   Tolcapone [extracellular space] ⇌ Tolcapone [periplasm]

984. beta-glucuronidase reaction product export Tempol Hydroxylamine, periplasmatic (TPNOHtepp)
   Tempol Hydroxylamine [cytosol] → Tempol Hydroxylamine [periplasm]

985. Tempol Hydroxylamine diffusion extracellular to periplasm (TPNOHtex)
   Tempol Hydroxylamine [extracellular space] ⇌ Tempol Hydroxylamine [periplasm]

986. Tempol 1-O-Glucuronide And 4-O-Glucoside diffusion extracellular to periplasm (TPNO_1GLC_4Gtex)
   Tempol 1-O-Glucuronide And 4-O-Glucoside [extracellular space] ⇌ Tempol 1-O-Glucuronide And 4-O-Glucoside [periplasm]

987. Glucuronate transport in via proton symport Tempol 1-O-Glucuronide And 4-O-Glucoside, periplasmatic (TPNO_1GLC_4Gt2pp)
   H+ [periplasm] + Tempol 1-O-Glucuronide And 4-O-Glucoside [periplasm] → H+ [cytosol] + Tempol 1-O-Glucuronide And 4-O-Glucoside [cytosol]

988. Tempol 4-O-Glucuronide diffusion extracellular to periplasm (TPNO_4GLCtex)
   Tempol 4-O-Glucuronide [extracellular space] ⇌ Tempol 4-O-Glucuronide [periplasm]

989. Glucuronate transport in via proton symport Tempol 4-O-Glucuronide, periplasmatic (TPNO_4GLCt2pp)
   H+ [periplasm] + Tempol 4-O-Glucuronide [periplasm] → H+ [cytosol] + Tempol 4-O-Glucuronide [cytosol]

990. beta-glucuronidase reaction product export Tempol 4-O-Glucoside, periplasmatic (TPNO_4Gtepp)
   Tempol 4-O-Glucoside [cytosol] → Tempol 4-O-Glucoside [periplasm]

991. Tempol 4-O-Glucoside diffusion extracellular to periplasm (TPNO_4Gtex)
   Tempol 4-O-Glucoside [extracellular space] ⇌ Tempol 4-O-Glucoside [periplasm]

992. Trehalose diffusion extracellular to periplasm (TREtex)
   Trehalose [extracellular space] ⇌ Trehalose [periplasm]

993. trehalose transport via PEP:Pyr PTS, periplasmatic (TREptspp), EC 2.7.1.69
   Phosphoenolpyruvate [cytosol] + Trehalose [periplasm] → Pyruvate [cytosol] + alpha,alpha-Trehalose 6-phosphate [cytosol]

994. L-tryptophan diffusion extracellular to periplasm (TRP_Ltex)
   L-tryptophan [extracellular space] ⇌ L-tryptophan [periplasm]

995. L-tryptophan reversible transport via proton symport, periplasmatic (TRPt2rpp)
   H+ [periplasm] + L-tryptophan [periplasm] ⇌ H+ [cytosol] + L-tryptophan [cytosol]

996. thiomethyl-sulphoxide-acetaminophen-glucuronide diffusion extracellular to periplasm (TSACMGLUCtex)
   thiomethyl-sulphoxide-acetaminophen-glucuronide [extracellular space] ⇌ thiomethyl-sulphoxide-acetaminophen-glucuronide [periplasm]

997. Glucuronate transport in via proton symport thiomethyl-sulphoxide-acetaminophen-glucuronide, periplasmatic (TSACMGLUCt2pp)
   H+ [periplasm] + thiomethyl-sulphoxide-acetaminophen-glucuronide [periplasm] → H+ [cytosol] + thiomethyl-sulphoxide-acetaminophen-glucuronide [cytosol]

998. thiosulfate(2-) diffusion extracellular to periplasm (TSULtex)
   thiosulfate(2-) [extracellular space] ⇌ thiosulfate(2-) [periplasm]

999. thiosulfate transport via ABC system, periplasmatic (TSULabcpp), EC 3.6.3.25
   ATP [cytosol] + H2O [cytosol] + thiosulfate(2-) [periplasm] → ADP [cytosol] + H+ [cytosol] + phosphate [cytosol] + thiosulfate(2-) [cytosol]

1000. tetradecanoate (n-C14:0) diffusion extracellular to periplasm (TTDCAtex)
   tetradecanoate (n-C14:0) [extracellular space] ⇌ tetradecanoate (n-C14:0) [periplasm]

1001. Tetradecanoate transport via proton symport, periplasmatic (TTDCAt2pp)
   H+ [periplasm] + tetradecanoate (n-C14:0) [periplasm] → H+ [cytosol] + tetradecanoate (n-C14:0) [cytosol]

1002. L-tyrosine diffusion extracellular to periplasm (TYR_Ltex)
   L-tyrosine [extracellular space] ⇌ L-tyrosine [periplasm]

1003. L-tyrosine reversible transport via proton symport, periplasmatic (TYRt2rpp)
   H+ [periplasm] + L-tyrosine [periplasm] ⇌ H+ [cytosol] + L-tyrosine [cytosol]

1004. uracil diffusion extracellular to periplasm (URAtex)
   uracil [extracellular space] ⇌ uracil [periplasm]

1005. uracil transport in via proton symport, periplasmatic (URAt2pp)
   H+ [periplasm] + uracil [periplasm] → H+ [cytosol] + uracil [cytosol]

1006. Uridine diffusion extracellular to periplasm (URItex)
   Uridine [extracellular space] ⇌ Uridine [periplasm]

1007. Uridine Transport in via Proton Symport Reversible, periplasmatic (URIt2rpp)
   H+ [periplasm] + Uridine [periplasm] ⇌ H+ [cytosol] + Uridine [cytosol]

1008. Uridine Transport in via Sodium Symport, periplasmatic (URIt4pp)
   Sodium [periplasm] + Uridine [periplasm] → Sodium [cytosol] + Uridine [cytosol]

1009. L-valine diffusion extracellular to periplasm (VAL_Ltex)
   L-valine [extracellular space] ⇌ L-valine [periplasm]

1010. L-valine transport via ABC system, periplasmatic (VALabcpp)
   ATP [cytosol] + H2O [cytosol] + L-valine [periplasm] → ADP [cytosol] + H+ [cytosol] + phosphate [cytosol] + L-valine [cytosol]

1011. L-valine reversible transport via proton symport, periplasmatic (VALt2rpp)
   H+ [periplasm] + L-valine [periplasm] ⇌ H+ [cytosol] + L-valine [cytosol]

1012. L-Valine Transport in via Sodium Symport, periplasmatic (VALt4pp)
   Sodium [periplasm] + L-valine [periplasm] → Sodium [cytosol] + L-valine [cytosol]

1013. Xanthine diffusion extracellular to periplasm (XANtex)
   Xanthine [extracellular space] ⇌ Xanthine [periplasm]

1014. xanthine transport in via proton symport, periplasmatic (XANt2pp)
   H+ [periplasm] + Xanthine [periplasm] → H+ [cytosol] + Xanthine [cytosol]

1015. aldehydo-D-xylose diffusion extracellular to periplasm (XYL_Dtex)
   aldehydo-D-xylose [extracellular space] ⇌ aldehydo-D-xylose [periplasm]

1016. D-xylose transport via ABC system, periplasmatic (XYLabcpp)
   ATP [cytosol] + H2O [cytosol] + aldehydo-D-xylose [periplasm] → ADP [cytosol] + H+ [cytosol] + phosphate [cytosol] + aldehydo-D-xylose [cytosol]

1017. D-Xylose Reversible Transport, periplasmatic (XYLtpp)
   aldehydo-D-xylose [periplasm] ⇌ aldehydo-D-xylose [cytosol]

1018. Zinc diffusion extracellular to periplasm (ZN2tex)
   Zinc [extracellular space] ⇌ Zinc [periplasm]

1019. zinc transport via ABC system, periplasmatic (ZNabcpp), EC 3.6.3.5
   ATP [cytosol] + H2O [cytosol] + Zinc [periplasm] → ADP [cytosol] + H+ [cytosol] + phosphate [cytosol] + Zinc [cytosol]